v4.1.2 (Halion1/dFBA-Y.lipo): Synthesis and degradation of ketone bodies
Organism: Yarrowia lipolytica
6 reactions and 5 genes.

1. acetyl-CoA C-acetyltransferase, EC 2.3.1.9
   2 acetyl-CoA → acetoacetyl-CoA + CoA  (cytoplasm)
   Genes: YALI0B08536g or YALI0E11099g

2. hydroxymethylglutaryl CoA synthase, EC 2.3.3.10
   acetoacetyl-CoA + acetyl-CoA + H2O → 3-hydroxy-3-methylglutaryl-CoA + CoA + H+  (cytoplasm)
   Genes: YALI0F30481g
   Note: Reaction included due to orthology and bidirectional BLAST with S. cerevisiae gene, added by getModelFromHomology

3. acetyl-CoA C-acetyltransferase, EC 2.3.1.9
   2 acetyl-CoA → acetoacetyl-CoA + CoA  (mitochondrion)
   Genes: YALI0B08536g or YALI0E11099g

4. hydroxymethylglutaryl CoA synthase, EC 2.3.3.10
   acetoacetyl-CoA + acetyl-CoA + H2O → 3-hydroxy-3-methylglutaryl-CoA + CoA + H+  (mitochondrion)
   Genes: YALI0F30481g
   Note: Reaction included due to orthology and bidirectional BLAST with S. cerevisiae gene, added by getModelFromHomology

5. hydroxymethylglutaryl-CoA lyase, EC 4.1.3.4
   3-hydroxy-3-methylglutaryl-CoA → acetyl-CoA + acetoacetate  (mitochondrion)
   Genes: YALI0B22550g
   Note: Manual curation from iYali4

6. succinyl-CoA:acetoacetate CoA-transferase, EC 2.8.3.5
   succinyl-CoA + acetoacetate ⇌ acetoacetyl-CoA + succinate  (mitochondrion)
   Genes: YALI0F26587g
   Note: Reaction included from KEGG

Genes: YALI0B08536g, YALI0E11099g, YALI0F30481g, YALI0B22550g, YALI0F26587g